Gut microbiome atlas model msp_0022: Steroid hormone biosynthesis
Organism: Bacteroides finegoldii (metagenomic species pangenome msp_0022)
12 reactions.
The model file names no subsystems; reactions are grouped by the subsystem or pathway that their identifiers have in BiGG, VMH, KEGG or MetaCyc, so a group may be only a fragment of its pathway.

1. 5alpha-pregnane-3,20-dione:NADP+ 5-oxidoreductase (rxn01583), EC 1.3.1.30
   NADPH + H+ + Progesterone => NADP + 5alpha-Pregnane-3,20-dione  (cytosol)

2. 3beta-Hydroxyandrost-5-en-17-one 3-sulfate sulfohydrolase (rxn02444), EC 3.1.6.2
   H2O + Dehydroepiandrosterone sulfate => Sulfate + H+ + DHA  (cytosol)

3. Cholesterol-sulfate sulfohydrolase (rxn14180), EC 3.1.6.2
   Sulfate + Cholesterol <=> H2O + Cholesterol sulfate  (cytosol)

4. Pregnenolone-sulfate sulfohydrolase (rxn14238), EC 3.1.6.2
   Sulfate + Pregnenolone <=> H2O + Pregnenolone sulfate  (cytosol)

5. Estrone 3-sulfate sulfohydrolase (rxn02798), EC 3.1.6.1
   H2O + Estrone 3-sulfate => Sulfate + H+ + Estrone  (cytosol)

6. rxn03258, EC 2.1.1.6
   S-Adenosyl-L-methionine + 2-Hydroxyestrone => S-Adenosyl-homocysteine + H+ + 2-Methoxyestrone  (cytosol)

7. rxn03260, EC 2.1.1.-
   S-Adenosyl-L-methionine + 2-OH-Estradiol => S-Adenosyl-homocysteine + H+ + 2-Methoxyestradiol-17beta  (cytosol)

8. Cortolone:NAD+ oxidoreductase (rxn03301), EC 1.1.1.53
   NADH + H+ + Urocortisone => NAD + Cortolone  (cytosol)

9. Cortol:NAD+ oxidoreductase (rxn03304), EC 1.1.1.53
   NADH + H+ + Urocortisol => NAD + Cortol  (cytosol)

10. 3alpha,20alpha,21-Trihydroxy-5beta-pregnane-11-one:NAD+ (rxn03313), EC 1.1.1.53
   NADH + H+ + 5beta-Pregnane-3alpha,21-diol-11,20-dione => NAD + 3alpha,20alpha,21-Trihydroxy-5beta-pregnane-11-one  (cytosol)

11. Pregnanediol:NAD+ oxidoreductase (rxn03316), EC 1.1.1.53
   NADH + H+ + 3alpha-Hydroxy-5beta-pregnane-20-one => NAD + Diol  (cytosol)

12. 5alpha-Dihydrodeoxycorticosterone:NADP+ 5-oxidoreductase (rxn14322), EC 1.3.1.30
   NADPH + H+ + DOC <=> NADP + Allopregnane-21-ol-3,20-dione  (cytosol)